GCA_900537995.1 (dienerlab/2026_strain_course): curacin A biosynthesis
Organism: an organism or community that the file does not name
3 reactions and 3 genes.

1. malonyl-CoA carboxy-lyase (acetyl-CoA-forming), EC 4.1.1.9
   H+ + Malonyl-CoA → CO2 + Acetyl-CoA  (cytosol)
   Genes: LR027880_1_313

2. Methylmalonyl-CoA carboxy-lyase, EC 4.1.1.9
   Methylmalonyl-CoA → CO2 + Propionyl-CoA  (cytosol)
   Genes: (LR027880_1_2070 and LR027880_1_2073) or LR027880_1_313

3. methylmalonyl-CoA carboxy-lyase, EC 4.1.1.9
   H+ + L-methylmalonyl-CoA → CO2 + Propionyl-CoA  (cytosol)
   Genes: (LR027880_1_2070 and LR027880_1_2073) or LR027880_1_313

Genes: LR027880_1_313, LR027880_1_2070, LR027880_1_2073